Pathway: Pyruvate metabolism - Flavobacterium psychrophilum V3-5
KEGG pathway fpv00620
Organism: Flavobacterium psychrophilum V3-5 (Prokaryotes > Bacteria > Bacteroidota > Flavobacterium)
Genes are placed on KEGG's reference pathway by orthology. The organism may not use every step.
Class: Metabolism > Carbohydrate metabolism

Pyruvate oxidation, pyruvate => acetyl-CoA (module M00307, complete in this genome):
1. Pyruvate + Thiamin diphosphate => 2-(alpha-Hydroxyethyl)thiamine diphosphate. Pyruvate + Thiamin diphosphate <=> 2-(alpha-Hydroxyethyl)thiamine diphosphate + CO2 (R00014, EC 1.2.4.1). Catalysed by pyruvate dehydrogenase E1 component subunit alpha: IA03_06665; pyruvate dehydrogenase E1 component subunit beta: IA03_01625.
2. 2-(alpha-Hydroxyethyl)thiamine diphosphate + Enzyme N6-(lipoyl)lysine <=> [Dihydrolipoyllysine-residue acetyltransferase] S-acetyldihydrolipoyllysine + Thiamin diphosphate (R03270, EC 1.2.4.1). Catalysed by pyruvate dehydrogenase E1 component subunit alpha: IA03_06665; pyruvate dehydrogenase E1 component subunit beta: IA03_01625.
3. [Dihydrolipoyllysine-residue acetyltransferase] S-acetyldihydrolipoyllysine <=> Acetyl-CoA + Enzyme N6-(dihydrolipoyl)lysine. Acetyl-CoA + Enzyme N6-(dihydrolipoyl)lysine <=> CoA + [Dihydrolipoyllysine-residue acetyltransferase] S-acetyldihydrolipoyllysine (R02569, EC 2.3.1.12). Catalysed by pyruvate dehydrogenase E2 component (dihydrolipoyllysine-residue acetyltransferase): IA03_06660.
- Alternative to steps 1-3: Pyruvate => Acetyl-CoA. Pyruvate + CoA + NAD+ <=> Acetyl-CoA + CO2 + NADH + H+ (R00209, EC 1.2.1.104). Catalysed by pyruvate dehydrogenase E1 component subunit alpha: IA03_06665; pyruvate dehydrogenase E1 component subunit beta: IA03_01625; dihydrolipoyl dehydrogenase: IA03_03535, IA03_08415; pyruvate dehydrogenase E2 component (dihydrolipoyllysine-residue acetyltransferase): IA03_06660.
4. Enzyme N6-(dihydrolipoyl)lysine <=> Enzyme N6-(lipoyl)lysine. Enzyme N6-(dihydrolipoyl)lysine + NAD+ <=> Enzyme N6-(lipoyl)lysine + NADH + H+ (R07618, EC 1.8.1.4). Catalysed by dihydrolipoyl dehydrogenase: IA03_03535, IA03_08415.

Further reactions:
- (S)-Malate <=> Pyruvate + CO2. (S)-Malate + NADP+ <=> Pyruvate + CO2 + NADPH + H+ (R00216, EC 1.1.1.40). Catalysed by malate dehydrogenase (oxaloacetate-decarboxylating)(NADP+): IA03_10475.
- Oxaloacetate <=> (S)-Malate. (S)-Malate + NAD+ <=> Oxaloacetate + NADH + H+ (R00342, EC 1.1.1.37). Catalysed by malate dehydrogenase: IA03_02640.
- Phosphoenolpyruvate => Pyruvate. ATP + Pyruvate <=> ADP + Phosphoenolpyruvate (R00200, EC 2.7.1.40). Catalysed by pyruvate kinase: IA03_00925.
- Acetate <=> Acetyl adenylate. ATP + Acetate <=> Diphosphate + Acetyl adenylate (R00316, EC 6.2.1.1). Catalysed by acetyl-CoA synthetase: IA03_04420.
- Acetyl adenylate <=> Acetyl-CoA. Acetyl adenylate + CoA <=> AMP + Acetyl-CoA (R00236, EC 6.2.1.1). Catalysed by acetyl-CoA synthetase: IA03_04420.
- Acetyl-CoA => Acetoacetyl-CoA. 2 Acetyl-CoA <=> CoA + Acetoacetyl-CoA (R00238, EC 2.3.1.9). Catalysed by acetyl-CoA C-acetyltransferase: IA03_03860, IA03_07645.
- Acetyl-CoA => Malonyl-CoA. ATP + Acetyl-CoA + HCO3- <=> ADP + Orthophosphate + Malonyl-CoA (R00742, EC 6.4.1.2). Catalysed by acetyl-CoA carboxylase, biotin carboxylase subunit: IA03_11790; acetyl-CoA carboxylase carboxyl transferase subunit alpha: IA03_03075; acetyl-CoA carboxylase carboxyl transferase subunit beta: IA03_01550; acetyl-CoA carboxylase biotin carboxyl carrier protein: IA03_11795.
- Oxaloacetate <=> Phosphoenolpyruvate. ATP + Oxaloacetate <=> ADP + Phosphoenolpyruvate + CO2 (R00341, EC 4.1.1.49). Catalysed by phosphoenolpyruvate carboxykinase (ATP): IA03_11780.
- Phosphoenolpyruvate => Pyruvate. Nucleoside triphosphate + Pyruvate <=> NDP + Phosphoenolpyruvate (R02320, EC 2.7.1.40). Catalysed by pyruvate kinase: IA03_00925.
- (S)-Malate <=> Fumarate. (S)-Malate <=> Fumarate + H2O (R01082, EC 4.2.1.2). Catalysed by fumarate hydratase, class II: fumC (IA03_07750).
- (S)-Malate <=> Oxaloacetate. (S)-Malate + FAD <=> Oxaloacetate + FADH2 (R01257, EC 1.1.5.4). Catalysed by malate dehydrogenase (quinone): IA03_08500.
- Acetaldehyde <=> Acetate. Acetaldehyde + NAD+ + H2O <=> Acetate + NADH + H+ (R00710, EC 1.2.1.3). Catalysed by aldehyde dehydrogenase (NAD+): IA03_04170.
- (R)-S-Lactoylglutathione <=> Methylglyoxal. (R)-S-Lactoylglutathione <=> Glutathione + Methylglyoxal (R02530, EC 4.4.1.5). Catalysed by lactoylglutathione lyase: IA03_11630.

Compounds on the reference map, across all species:
Pyruvate; Acetyl-CoA; Acetate; Oxaloacetate; Succinate; Formate; Thiamin diphosphate; Phosphoenolpyruvate; Malonyl-CoA; Acetaldehyde; Fumarate; (S)-Malate; (S)-Lactate; Acetyl phosphate; (R)-Lactate; Acetoacetyl-CoA; (S)-Lactaldehyde; Ethanol; Methylglyoxal; (R)-Lactaldehyde; (R)-2-Hydroxybutane-1,2,4-tricarboxylate; (R)-2-Ethylmalate; alpha-Isopropylmalate; Acetylenedicarboxylate; (R)-S-Lactoylglutathione; 2-Hydroxyethylenedicarboxylate; 2-(alpha-Hydroxyethyl)thiamine diphosphate; Acetyl adenylate; 2-Propylmalate; Enzyme N6-(lipoyl)lysine; Enzyme N6-(dihydrolipoyl)lysine; [Dihydrolipoyllysine-residue acetyltransferase] S-acetyldihydrolipoyllysine

Modules complete in this genome:
- Pyruvate oxidation, pyruvate => acetyl-CoA (M00307)

Related pathways:
- Glycolysis / Gluconeogenesis; Citrate cycle (TCA cycle); Fatty acid biosynthesis; Alanine, aspartate and glutamate metabolism; Glycine, serine and threonine metabolism; Valine, leucine and isoleucine biosynthesis; Lysine biosynthesis; Glyoxylate and dicarboxylate metabolism; Propanoate metabolism; Butanoate metabolism; Nicotinate and nicotinamide metabolism
